AGORA2 Escherichia coli P0304777 3: Fatty acid synthesis (part 1 of 2)
Organism: Escherichia coli P0304777 3
127 reactions and 12 genes.

1. 2-methylpropionyl-ACPmalonyl-[acyl-carrier-protein] C-acyltransferase (decarboxylating) (3OAS2M3), EC 2.3.1.41
   2-methylpropionyl-ACP,isobutyryl-ACP + proton + Malonyl-[acyl-carrier protein] => 4-methyl-3-oxo-pentanoyl-ACP + acyl carrier protein + Carbon dioxide  (cytosol)
   Genes: ECP03047773_RS17085 and ECP03047773_RS17105
   MetaNetX MNXR47568

2. 4-methyl-3-oxo-pentanoyl-ACPNADP+ oxidoreductase (3OAR4M5), EC 1.1.1.100
   4-methyl-3-oxo-pentanoyl-ACP + proton + Nicotinamide adenine dinucleotide phosphate - reduced <=> 4-methyl-3-hydroxy-pentanoyl-ACP + Nicotinamide adenine dinucleotide phosphate  (cytosol)
   Genes: ECP03047773_RS01150 or ECP03047773_RS17095
   MetaNetX MNXR27684

3. 3-methylbutanoyl-ACPmalonyl-[acyl-carrier-protein] C-acyltransferase (decarboxylating) (3OAS3M4), EC 2.3.1.41
   3-methylbutanoyl-ACP,isovaleryl-ACP + proton + Malonyl-[acyl-carrier protein] => 5-methyl-3-oxo-hexanoyl-ACP + acyl carrier protein + Carbon dioxide  (cytosol)
   Genes: ECP03047773_RS17105 and ECP03047773_RS17085
   MetaNetX MNXR47561

4. 5-methyl-3-oxo-hexanoyl-ACPNADP+ oxidoreductase (3OAR5M6), EC 1.1.1.100
   5-methyl-3-oxo-hexanoyl-ACP + proton + Nicotinamide adenine dinucleotide phosphate - reduced <=> 5-methyl-3-hydroxy-hexanoyl-ACP + Nicotinamide adenine dinucleotide phosphate  (cytosol)
   Genes: ECP03047773_RS17095 or ECP03047773_RS01150
   MetaNetX MNXR27659

5. 5-methyl-3-hydroxy-hexanoyl-ACP hydro-lyase (3HAD5M6), EC 4.2.1.59
   5-methyl-3-hydroxy-hexanoyl-ACP => 5-methyl-trans-hex-2-enoyl-ACP + Water  (cytosol)
   MetaNetX MNXR27660

6. 5-methyl-trans-hex-2-enoyl-ACPNAD+ oxidoreductase (A-specific) (EAR5M6x), EC 1.3.1.9
   5-methyl-trans-hex-2-enoyl-ACP + proton + Nicotinamide adenine dinucleotide - reduced => 5-methyl-hexanoyl-ACP + Nicotinamide adenine dinucleotide  (cytosol)
   Genes: ECP03047773_RS15805
   MetaNetX MNXR27713

7. 5-methyl-hexanoyl-ACPmalonyl-[acyl-carrier-protein] C-acyltransferase (decarboxylating) (3OAS5M6), EC 2.3.1.41
   5-methyl-hexanoyl-ACP + proton + Malonyl-[acyl-carrier protein] => 7-methyl-3-oxo-octanoyl-ACP + acyl carrier protein + Carbon dioxide  (cytosol)
   Genes: ECP03047773_RS17105 and ECP03047773_RS17085
   MetaNetX MNXR47562

8. 7-methyl-3-oxo-octanoyl-ACPNADP+ oxidoreductase (3OAR7M8), EC 1.1.1.100
   7-methyl-3-oxo-octanoyl-ACP + proton + Nicotinamide adenine dinucleotide phosphate - reduced <=> 7-methyl-3-hydroxy-octanoyl-ACP + Nicotinamide adenine dinucleotide phosphate  (cytosol)
   Genes: ECP03047773_RS01150 or ECP03047773_RS17095
   MetaNetX MNXR27663

9. 7-methyl-3-hydroxy-octanoyl-ACP hydro-lyase (3HAD7M8), EC 4.2.1.59
   7-methyl-3-hydroxy-octanoyl-ACP => 7-methyl-trans-oct-2-enoyl-ACP + Water  (cytosol)
   MetaNetX MNXR27664

10. 7-methyl-trans-oct-2-enoyl-ACPNAD+ oxidoreductase (A-specific) (EAR7M8x), EC 1.3.1.9
   7-methyl-trans-oct-2-enoyl-ACP + proton + Nicotinamide adenine dinucleotide - reduced => 7-methyl-octanoyl-ACP + Nicotinamide adenine dinucleotide  (cytosol)
   Genes: ECP03047773_RS15805
   MetaNetX MNXR27714

11. 7-methyl-octanoyl-ACPmalonyl-[acyl-carrier-protein] C-acyltransferase (decarboxylating) (3OAS7M8), EC 2.3.1.41
   7-methyl-octanoyl-ACP + proton + Malonyl-[acyl-carrier protein] => 9-methyl-3-oxo-decanoyl-ACP + acyl carrier protein + Carbon dioxide  (cytosol)
   Genes: ECP03047773_RS17085 and ECP03047773_RS17105
   MetaNetX MNXR47563

12. 9-methyl-3-oxo-decanoyl-ACPNADP+ oxidoreductase (3OAR9M10), EC 1.1.1.100
   9-methyl-3-oxo-decanoyl-ACP + proton + Nicotinamide adenine dinucleotide phosphate - reduced <=> 9-methyl-3-hydroxy-decanoyl-ACP + Nicotinamide adenine dinucleotide phosphate  (cytosol)
   Genes: ECP03047773_RS17095 or ECP03047773_RS01150
   MetaNetX MNXR27667

13. 9-methyl-3-hydroxy-decanoyl-ACP hydro-lyase (3HAD9M10), EC 4.2.1.59
   9-methyl-3-hydroxy-decanoyl-ACP => 9-methyl-trans-dec-2-enoyl-ACP + Water  (cytosol)
   MetaNetX MNXR27668

14. 9-methyl-trans-dec-2-enoyl-ACPNAD+ oxidoreductase (A-specific) (EAR9M10x), EC 1.3.1.9
   9-methyl-trans-dec-2-enoyl-ACP + proton + Nicotinamide adenine dinucleotide - reduced => 9-methyl-decanoyl-ACP + Nicotinamide adenine dinucleotide  (cytosol)
   Genes: ECP03047773_RS15805
   MetaNetX MNXR27715

15. 9-methyl-decanoyl-ACPmalonyl-[acyl-carrier-protein] C-acyltransferase (decarboxylating) (3OAS9M10), EC 2.3.1.41
   9-methyl-decanoyl-ACP + proton + Malonyl-[acyl-carrier protein] => 11-methyl-3-oxo-dodecanoyl-ACP + acyl carrier protein + Carbon dioxide  (cytosol)
   Genes: ECP03047773_RS17105 and ECP03047773_RS17085
   MetaNetX MNXR47564

16. 11-methyl-3-oxo-dodecanoyl-ACPNADP+ oxidoreductase (3OAR11M12), EC 1.1.1.100
   11-methyl-3-oxo-dodecanoyl-ACP + proton + Nicotinamide adenine dinucleotide phosphate - reduced <=> 11-methyl-3-hydroxy-dodecanoyl-ACP + Nicotinamide adenine dinucleotide phosphate  (cytosol)
   Genes: ECP03047773_RS17095 or ECP03047773_RS01150
   MetaNetX MNXR27671

17. 11-methyl-3-hydroxy-dodecanoyl-ACP hydro-lyase (3HAD11M12), EC 4.2.1.59
   11-methyl-3-hydroxy-dodecanoyl-ACP => 11-methyl-trans-dodec-2-enoyl-ACP + Water  (cytosol)
   MetaNetX MNXR27672

18. 11-methyl-trans-dodec-2-enoyl-ACPNAD+ oxidoreductase (A-specific) (EAR11M12x), EC 1.3.1.9
   11-methyl-trans-dodec-2-enoyl-ACP + proton + Nicotinamide adenine dinucleotide - reduced => 11-methyl-dodecanoyl-ACP + Nicotinamide adenine dinucleotide  (cytosol)
   Genes: ECP03047773_RS15805
   MetaNetX MNXR27716

19. 11-methyl-dodecanoyl-ACPmalonyl-[acyl-carrier-protein] C-acyltransferase (decarboxylating) (3OAS11M12), EC 2.3.1.41
   11-methyl-dodecanoyl-ACP + proton + Malonyl-[acyl-carrier protein] => 13-methyl-3-oxo-tetra-decanoyl-ACP + acyl carrier protein + Carbon dioxide  (cytosol)
   Genes: ECP03047773_RS17105 and ECP03047773_RS17085
   MetaNetX MNXR47565

20. 13-methyl-3-oxo-tetra-decanoyl-ACPNADP+ oxidoreductase (3OAR13M14), EC 1.1.1.100
   13-methyl-3-oxo-tetra-decanoyl-ACP + proton + Nicotinamide adenine dinucleotide phosphate - reduced <=> 13-methyl-3-hydroxy-tetra-decanoyl-ACP + Nicotinamide adenine dinucleotide phosphate  (cytosol)
   Genes: ECP03047773_RS01150 or ECP03047773_RS17095
   MetaNetX MNXR27675

21. 13-methyl-3-hydroxy-tetra-decanoyl-ACP hydro-lyase (3HAD13M14), EC 4.2.1.59
   13-methyl-3-hydroxy-tetra-decanoyl-ACP => 13-methyl-trans-tetra-dec-2-enoyl-ACP + Water  (cytosol)
   MetaNetX MNXR27676

22. 13-methyl-trans-tetra-dec-2-enoyl-ACPNAD+ oxidoreductase (A-specific) (EAR13M14x), EC 1.3.1.9
   13-methyl-trans-tetra-dec-2-enoyl-ACP + proton + Nicotinamide adenine dinucleotide - reduced => 13-methyl-tetra-decanoyl-ACP + Nicotinamide adenine dinucleotide  (cytosol)
   Genes: ECP03047773_RS15805
   MetaNetX MNXR27717

23. 13-methyl-tetra-decanoyl-ACPmalonyl-[acyl-carrier-protein] C-acyltransferase (decarboxylating) (3OAS13M14), EC 2.3.1.41
   13-methyl-tetra-decanoyl-ACP + proton + Malonyl-[acyl-carrier protein] => 15-methyl-3-oxo-hexa-decanoyl-ACP + acyl carrier protein + Carbon dioxide  (cytosol)
   Genes: ECP03047773_RS17105 and ECP03047773_RS17085
   MetaNetX MNXR47566

24. 15-methyl-3-oxo-hexa-decanoyl-ACPNADP+ oxidoreductase (3OAR15M16), EC 1.1.1.100
   15-methyl-3-oxo-hexa-decanoyl-ACP + proton + Nicotinamide adenine dinucleotide phosphate - reduced <=> 15-methyl-3-hydroxy-hexa-decanoyl-ACP + Nicotinamide adenine dinucleotide phosphate  (cytosol)
   Genes: ECP03047773_RS01150 or ECP03047773_RS17095
   MetaNetX MNXR27679

25. 15-methyl-3-hydroxy-hexa-decanoyl-ACP hydro-lyase (3HAD15M16), EC 4.2.1.59
   15-methyl-3-hydroxy-hexa-decanoyl-ACP => 15-methyl-trans-hexa-dec-2-enoyl-ACP + Water  (cytosol)
   MetaNetX MNXR27680

26. 15-methyl-trans-hexa-dec-2-enoyl-ACPNAD+ oxidoreductase (A-specific) (EAR15M16x), EC 1.3.1.9
   15-methyl-trans-hexa-dec-2-enoyl-ACP + proton + Nicotinamide adenine dinucleotide - reduced => 15-methyl-hexa-decanoyl-ACP + Nicotinamide adenine dinucleotide  (cytosol)
   Genes: ECP03047773_RS15805
   MetaNetX MNXR27718

27. 4-methyl-3-oxo-hexanoyl-ACPmalonyl-[acyl-carrier-protein] C-acyltransferase (decarboxylating) (3OAS4M3O6), EC 2.3.1.41
   2-methylbutanoyl-ACP,2-methylbutyryl-ACP + proton + Malonyl-[acyl-carrier protein] => 4-methyl-3-oxo-hexanoyl-ACP + acyl carrier protein + Carbon dioxide  (cytosol)
   Genes: ECP03047773_RS17085 and ECP03047773_RS17105
   MetaNetX MNXR47554

28. 4-methyl-3-oxo-hexanoyl-ACPNADP+ oxidoreductase (3OAR4M6), EC 1.1.1.100
   4-methyl-3-oxo-hexanoyl-ACP + proton + Nicotinamide adenine dinucleotide phosphate - reduced <=> 4-methyl-3-hydroxy-hexanoyl-ACP + Nicotinamide adenine dinucleotide phosphate  (cytosol)
   Genes: ECP03047773_RS17095 or ECP03047773_RS01150
   MetaNetX MNXR27634

29. 4-methyl-3-hydroxy-hexanoyl-ACP hydro-lyase (3HAD4M6), EC 4.2.1.59
   4-methyl-3-hydroxy-hexanoyl-ACP => 4-methyl-trans-hex-2-enoyl-ACP + Water  (cytosol)
   MetaNetX MNXR27635

30. 4-methyl-trans-hex-2-enoyl-ACPNAD+ oxidoreductase (A-specific) (EAR4M6x), EC 1.3.1.9
   4-methyl-trans-hex-2-enoyl-ACP + proton + Nicotinamide adenine dinucleotide - reduced => 4-methyl-hexanoyl-ACP + Nicotinamide adenine dinucleotide  (cytosol)
   Genes: ECP03047773_RS15805
   MetaNetX MNXR27707

31. 4-methyl-hexanoyl-ACPmalonyl-[acyl-carrier-protein] C-acyltransferase (decarboxylating) (3OAS4M6), EC 2.3.1.41
   4-methyl-hexanoyl-ACP + proton + Malonyl-[acyl-carrier protein] => 6-methyl-3-oxo-octanoyl-ACP + acyl carrier protein + Carbon dioxide  (cytosol)
   Genes: ECP03047773_RS17105 and ECP03047773_RS17085
   MetaNetX MNXR47555

32. 6-methyl-3-oxo-octanoyl-ACPNADP+ oxidoreductase (3OAR6M8), EC 1.1.1.100
   6-methyl-3-oxo-octanoyl-ACP + proton + Nicotinamide adenine dinucleotide phosphate - reduced <=> 6-methyl-3-hydroxy-octanoyl-ACP + Nicotinamide adenine dinucleotide phosphate  (cytosol)
   Genes: ECP03047773_RS01150 or ECP03047773_RS17095
   MetaNetX MNXR27638

33. 6-methyl-3-hydroxy-octanoyl-ACP hydro-lyase (3HAD6M8), EC 4.2.1.59
   6-methyl-3-hydroxy-octanoyl-ACP => 6-methyl-trans-oct-2-enoyl-ACP + Water  (cytosol)
   MetaNetX MNXR27639

34. 6-methyl-trans-oct-2-enoyl-ACPNAD+ oxidoreductase (A-specific) (EAR6M8x), EC 1.3.1.9
   6-methyl-trans-oct-2-enoyl-ACP + proton + Nicotinamide adenine dinucleotide - reduced => 6-methyl-octanoyl-ACP + Nicotinamide adenine dinucleotide  (cytosol)
   Genes: ECP03047773_RS15805
   MetaNetX MNXR27708

35. 6-methyl-octanoyl-ACPmalonyl-[acyl-carrier-protein] C-acyltransferase (decarboxylating) (3OAS6M8), EC 2.3.1.41
   6-methyl-octanoyl-ACP + proton + Malonyl-[acyl-carrier protein] => 8-methyl-3-oxo-decanoyl-ACP + acyl carrier protein + Carbon dioxide  (cytosol)
   Genes: ECP03047773_RS17105 and ECP03047773_RS17085
   MetaNetX MNXR47556

36. 8-methyl-3-oxo-decanoyl-ACPNADP+ oxidoreductase (3OAR8M10), EC 1.1.1.100
   8-methyl-3-oxo-decanoyl-ACP + proton + Nicotinamide adenine dinucleotide phosphate - reduced <=> 8-methyl-3-hydroxy-decanoyl-ACP + Nicotinamide adenine dinucleotide phosphate  (cytosol)
   Genes: ECP03047773_RS17095 or ECP03047773_RS01150
   MetaNetX MNXR27642

37. 8-methyl-3-hydroxy-decanoyl-ACP hydro-lyase (3HAD8M10), EC 4.2.1.59
   8-methyl-3-hydroxy-decanoyl-ACP => 8-methyl-trans-dec-2-enoyl-ACP + Water  (cytosol)
   MetaNetX MNXR27643

38. 8-methyl-trans-dec-2-enoyl-ACPNAD+ oxidoreductase (A-specific) (EAR8M10x), EC 1.3.1.9
   8-methyl-trans-dec-2-enoyl-ACP + proton + Nicotinamide adenine dinucleotide - reduced => 8-methyl-decanoyl-ACP + Nicotinamide adenine dinucleotide  (cytosol)
   Genes: ECP03047773_RS15805
   MetaNetX MNXR27709

39. 8-methyl-decanoyl-ACPmalonyl-[acyl-carrier-protein] C-acyltransferase (decarboxylating) (3OAS8M10), EC 2.3.1.41
   8-methyl-decanoyl-ACP + proton + Malonyl-[acyl-carrier protein] => 10-methyl-3-oxo-dodecanoyl-ACP + acyl carrier protein + Carbon dioxide  (cytosol)
   Genes: ECP03047773_RS17085 and ECP03047773_RS17105
   MetaNetX MNXR47557

40. 10-methyl-3-oxo-dodecanoyl-ACPNADP+ oxidoreductase (3OAR10M12), EC 1.1.1.100
   10-methyl-3-oxo-dodecanoyl-ACP + proton + Nicotinamide adenine dinucleotide phosphate - reduced <=> 10-methyl-3-hydroxy-dodecanoyl-ACP + Nicotinamide adenine dinucleotide phosphate  (cytosol)
   Genes: ECP03047773_RS01150 or ECP03047773_RS17095
   MetaNetX MNXR27646

41. 10-methyl-3-hydroxy-dodecanoyl-ACP hydro-lyase (3HAD10M12), EC 4.2.1.59
   10-methyl-3-hydroxy-dodecanoyl-ACP => 10-methyl-trans-dodec-2-enoyl-ACP + Water  (cytosol)
   MetaNetX MNXR27647

42. 10-methyl-trans-dodec-2-enoyl-ACPNAD+ oxidoreductase (A-specific) (EAR10M12x), EC 1.3.1.9
   10-methyl-trans-dodec-2-enoyl-ACP + proton + Nicotinamide adenine dinucleotide - reduced => 10-methyl-dodecanoyl-ACP + Nicotinamide adenine dinucleotide  (cytosol)
   Genes: ECP03047773_RS15805
   MetaNetX MNXR27710

43. 10-methyl-dodecanoyl-ACPmalonyl-[acyl-carrier-protein] C-acyltransferase (decarboxylating) (3OAS10M12), EC 2.3.1.41
   10-methyl-dodecanoyl-ACP + proton + Malonyl-[acyl-carrier protein] => 12-methyl-3-oxo-tetra-decanoyl-ACP + acyl carrier protein + Carbon dioxide  (cytosol)
   Genes: ECP03047773_RS17085 and ECP03047773_RS17105
   MetaNetX MNXR47558

44. 12-methyl-3-oxo-tetra-decanoyl-ACPNADP+ oxidoreductase (3OAR12M14), EC 1.1.1.100
   12-methyl-3-oxo-tetra-decanoyl-ACP + proton + Nicotinamide adenine dinucleotide phosphate - reduced <=> 12-methyl-3-hydroxy-tetra-decanoyl-ACP + Nicotinamide adenine dinucleotide phosphate  (cytosol)
   Genes: ECP03047773_RS17095 or ECP03047773_RS01150
   MetaNetX MNXR27650

45. 12-methyl-3-hydroxy-tetra-decanoyl-ACP hydro-lyase (3HAD12M14), EC 4.2.1.59
   12-methyl-3-hydroxy-tetra-decanoyl-ACP => 12-methyl-trans-tetra-dec-2-enoyl-ACP + Water  (cytosol)
   MetaNetX MNXR27651

46. 12-methyl-trans-tetra-dec-2-enoyl-ACPNAD+ oxidoreductase (A-specific) (EAR12M14x), EC 1.3.1.9
   12-methyl-trans-tetra-dec-2-enoyl-ACP + proton + Nicotinamide adenine dinucleotide - reduced => 12-methyl-tetra-decanoyl-ACP + Nicotinamide adenine dinucleotide  (cytosol)
   Genes: ECP03047773_RS15805
   MetaNetX MNXR27711

47. 12-methyl-tetra-decanoyl-ACPmalonyl-[acyl-carrier-protein] C-acyltransferase (decarboxylating) (3OAS12M14), EC 2.3.1.41
   12-methyl-tetra-decanoyl-ACP + proton + Malonyl-[acyl-carrier protein] => 14-methyl-3-oxo-hexa-decanoyl-ACP + acyl carrier protein + Carbon dioxide  (cytosol)
   Genes: ECP03047773_RS17085 and ECP03047773_RS17105
   MetaNetX MNXR47559

48. 14-methyl-3-oxo-hexa-decanoyl-ACPNADP+ oxidoreductase (3OAR14M16), EC 1.1.1.100
   14-methyl-3-oxo-hexa-decanoyl-ACP + proton + Nicotinamide adenine dinucleotide phosphate - reduced <=> 14-methyl-3-hydroxy-hexa-decanoyl-ACP + Nicotinamide adenine dinucleotide phosphate  (cytosol)
   Genes: ECP03047773_RS17095 or ECP03047773_RS01150
   MetaNetX MNXR27654

49. 14-methyl-3-hydroxy-hexa-decanoyl-ACP hydro-lyase (3HAD14M16), EC 4.2.1.59
   14-methyl-3-hydroxy-hexa-decanoyl-ACP => 14-methyl-trans-hexa-dec-2-enoyl-ACP + Water  (cytosol)
   MetaNetX MNXR27655

50. 14-methyl-trans-hexa-dec-2-enoyl-ACPNAD+ oxidoreductase (A-specific) (EAR14M16x), EC 1.3.1.9
   14-methyl-trans-hexa-dec-2-enoyl-ACP + proton + Nicotinamide adenine dinucleotide - reduced => 14-methyl-hexa-decanoyl-ACP + Nicotinamide adenine dinucleotide  (cytosol)
   Genes: ECP03047773_RS15805
   MetaNetX MNXR27712

51. 10-methyl-trans-undec-2-enoyl-ACPNAD+ oxidoreductase (A-specific) (EAR10M11x), EC 1.3.1.9
   10-methyl-trans-undec-2-enoyl-ACP + proton + Nicotinamide adenine dinucleotide - reduced => 10-methyl-undecanoyl-ACP + Nicotinamide adenine dinucleotide  (cytosol)
   Genes: ECP03047773_RS15805
   MetaNetX MNXR27722

52. 10-methyl-undecanoyl-ACPmalonyl-[acyl-carrier-protein] C-acyltransferase (decarboxylating) (3OAS10M11), EC 2.3.1.41
   10-methyl-undecanoyl-ACP + proton + Malonyl-[acyl-carrier protein] => 12-methyl-3-oxo-tridecanoyl-ACP + acyl carrier protein + Carbon dioxide  (cytosol)
   Genes: ECP03047773_RS17105 and ECP03047773_RS17085
   MetaNetX MNXR47572

53. 12-methyl-3-oxo-tridecanoyl-ACPNADP+ oxidoreductase (3OAR12M13), EC 1.1.1.100
   12-methyl-3-oxo-tridecanoyl-ACP + proton + Nicotinamide adenine dinucleotide phosphate - reduced <=> 12-methyl-3-hydroxy-tridecanoyl-ACP + Nicotinamide adenine dinucleotide phosphate  (cytosol)
   Genes: ECP03047773_RS01150 or ECP03047773_RS17095
   MetaNetX MNXR27700

54. 12-methyl-trans-tridec-2-enoyl-ACPNAD+ oxidoreductase (A-specific) (EAR12M13x), EC 1.3.1.9
   12-methyl-trans-tridec-2-enoyl-ACP + proton + Nicotinamide adenine dinucleotide - reduced => 12-methyl-tridecanoyl-ACP + Nicotinamide adenine dinucleotide  (cytosol)
   Genes: ECP03047773_RS15805
   MetaNetX MNXR27723

55. 12-methyl-tridecanoyl-ACPmalonyl-[acyl-carrier-protein] C-acyltransferase (decarboxylating) (3OAS12M13), EC 2.3.1.41
   12-methyl-tridecanoyl-ACP + proton + Malonyl-[acyl-carrier protein] => 14-methyl-3-oxo-pentadecanoyl-ACP + acyl carrier protein + Carbon dioxide  (cytosol)
   Genes: ECP03047773_RS17085 and ECP03047773_RS17105
   MetaNetX MNXR47573

56. 14-methyl-3-oxo-pentadecanoyl-ACPNADP+ oxidoreductase (3OAR14M15), EC 1.1.1.100
   14-methyl-3-oxo-pentadecanoyl-ACP + proton + Nicotinamide adenine dinucleotide phosphate - reduced <=> 14-methyl-3-hydroxy-pentadecanoyl-ACP + Nicotinamide adenine dinucleotide phosphate  (cytosol)
   Genes: ECP03047773_RS01150 or ECP03047773_RS17095
   MetaNetX MNXR27704

57. 14-methyl-trans-pentadec-2-enoyl-ACPNAD+ oxidoreductase (A-specific) (EAR14M15x), EC 1.3.1.9
   14-methyl-trans-pentadec-2-enoyl-ACP + proton + Nicotinamide adenine dinucleotide - reduced => 14-methyl-pentadecanoyl-ACP + Nicotinamide adenine dinucleotide  (cytosol)
   Genes: ECP03047773_RS15805
   MetaNetX MNXR27724

58. 4-methyl-trans-pent-2-enoyl-ACPNAD+ oxidoreductase (A-specific) (EAR4M5x), EC 1.3.1.9
   4-methyl-trans-pent-2-enoyl-ACP + proton + Nicotinamide adenine dinucleotide - reduced => 4-methyl-pentanoyl-ACP + Nicotinamide adenine dinucleotide  (cytosol)
   Genes: ECP03047773_RS15805
   MetaNetX MNXR27719

59. 4-methyl-pentanoyl-ACPmalonyl-[acyl-carrier-protein] C-acyltransferase (decarboxylating) (3OAS4M5), EC 2.3.1.41
   4-methyl-pentanoyl-ACP + proton + Malonyl-[acyl-carrier protein] => 6-methyl-3-oxo-heptanoyl-ACP + acyl carrier protein + Carbon dioxide  (cytosol)
   Genes: ECP03047773_RS17105 and ECP03047773_RS17085
   MetaNetX MNXR47569

60. 6-methyl-3-oxo-heptanoyl-ACPNADP+ oxidoreductase (3OAR6M7), EC 1.1.1.100
   6-methyl-3-oxo-heptanoyl-ACP + proton + Nicotinamide adenine dinucleotide phosphate - reduced <=> 6-methyl-3-hydroxy-heptanoyl-ACP + Nicotinamide adenine dinucleotide phosphate  (cytosol)
   Genes: ECP03047773_RS01150 or ECP03047773_RS17095
   MetaNetX MNXR27688

61. 6-methyl-trans-hept-2-enoyl-ACPNAD+ oxidoreductase (A-specific) (EAR6M7x), EC 1.3.1.9
   6-methyl-trans-hept-2-enoyl-ACP + proton + Nicotinamide adenine dinucleotide - reduced => 6-methyl-heptanoyl-ACP + Nicotinamide adenine dinucleotide  (cytosol)
   Genes: ECP03047773_RS15805
   MetaNetX MNXR27720

62. 6-methyl-heptanoyl-ACPmalonyl-[acyl-carrier-protein] C-acyltransferase (decarboxylating) (3OAS6M7), EC 2.3.1.41
   6-methyl-heptanoyl-ACP + proton + Malonyl-[acyl-carrier protein] => 8-methyl-3-oxo-nonanoyl-ACP + acyl carrier protein + Carbon dioxide  (cytosol)
   Genes: ECP03047773_RS17085 and ECP03047773_RS17105
   MetaNetX MNXR47570

63. 8-methyl-3-oxo-nonanoyl-ACPNADP+ oxidoreductase (3OAR8M9), EC 1.1.1.100
   8-methyl-3-oxo-nonanoyl-ACP + proton + Nicotinamide adenine dinucleotide phosphate - reduced <=> 8-methyl-3-hydroxy-nonanoyl-ACP + Nicotinamide adenine dinucleotide phosphate  (cytosol)
   Genes: ECP03047773_RS01150 or ECP03047773_RS17095
   MetaNetX MNXR27692